# Microbial metabolism in diverse environments - Corynebacterium matruchotii
KEGG pathway cmat01120
Organism: Corynebacterium matruchotii (Prokaryotes > Bacteria > Actinomycetota > Corynebacterium)
The steps and any description are KEGG's general ones. This genome's genes are matched to them by orthology.
Only part of this genome's gene assignments is listed here.
Class: Pathway map

## Pentose phosphate pathway (Pentose phosphate cycle) (module M00004, complete in this genome)
1) beta-D-Glucose 6-phosphate <=> D-Glucono-1,5-lactone 6-phosphate. beta-D-Glucose 6-phosphate + NADP+ <=> D-Glucono-1,5-lactone 6-phosphate + NADPH + H+ (R02736, EC 1.1.1.363, 1.1.1.49). Catalysed by glucose-6-phosphate 1-dehydrogenase: HBA49_00620. Alternatively: beta-D-Glucose 6-phosphate + NAD+ <=> D-Glucono-1,5-lactone 6-phosphate + NADH + H+ (R10907, EC 1.1.1.363). Catalysed by glucose-6-phosphate 1-dehydrogenase: HBA49_00620.
2) D-Glucono-1,5-lactone 6-phosphate <=> 6-Phospho-D-gluconate. D-Glucono-1,5-lactone 6-phosphate + H2O <=> 6-Phospho-D-gluconate (R02035, EC 3.1.1.31). Catalysed by 6-phosphogluconolactonase: pgl (HBA49_00630).
3) 6-Phospho-D-gluconate <=> D-Ribulose 5-phosphate. 6-Phospho-D-gluconate + NADP+ <=> D-Ribulose 5-phosphate + CO2 + NADPH + H+ (R01528, EC 1.1.1.44). Catalysed by 6-phosphogluconate dehydrogenase: gndA (HBA49_00120). Alternatively: 6-Phospho-D-gluconate + NAD+ <=> D-Ribulose 5-phosphate + CO2 + NADH + H+ (R10221, EC 1.1.1.343). Catalysed by 6-phosphogluconate dehydrogenase: gndA.
4) D-Ribulose 5-phosphate <=> D-Xylulose 5-phosphate (R01529, EC 5.1.3.1). Catalysed by ribulose-phosphate 3-epimerase: rpe (HBA49_00690).
5) From the product of step 3: D-Ribulose 5-phosphate <=> D-Ribose 5-phosphate. D-Ribose 5-phosphate <=> D-Ribulose 5-phosphate (R01056, EC 5.3.1.6). Catalysed by ribose 5-phosphate isomerase B: HBA49_03530.
6) D-Ribose 5-phosphate + D-Xylulose 5-phosphate <=> Sedoheptulose 7-phosphate + D-Glyceraldehyde 3-phosphate. Sedoheptulose 7-phosphate + D-Glyceraldehyde 3-phosphate <=> D-Ribose 5-phosphate + D-Xylulose 5-phosphate (R01641, EC 2.2.1.1). Catalysed by transketolase: HBA49_00610.
7) Sedoheptulose 7-phosphate + D-Glyceraldehyde 3-phosphate <=> D-Erythrose 4-phosphate + D-Fructose 6-phosphate (R08575, EC 2.2.1.2). Catalysed by transaldolase: tal (HBA49_00615).
8) D-Erythrose 4-phosphate + D-Xylulose 5-phosphate <=> D-Fructose 6-phosphate + D-Glyceraldehyde 3-phosphate. D-Fructose 6-phosphate + D-Glyceraldehyde 3-phosphate <=> D-Erythrose 4-phosphate + D-Xylulose 5-phosphate (R01067, EC 2.2.1.1). Catalysed by transketolase: HBA49_00610.
9) D-Fructose 6-phosphate <=> alpha-D-Glucose 6-phosphate. alpha-D-Glucose 6-phosphate <=> D-Fructose 6-phosphate (R13199, EC 5.3.1.9). Catalysed by glucose-6-phosphate isomerase: pgi (HBA49_10660).
10) alpha-D-Glucose 6-phosphate <=> beta-D-Glucose 6-phosphate (R02739, EC 5.1.3.15, 5.3.1.9). Catalysed by glucose-6-phosphate 1-epimerase: HBA49_06755; glucose-6-phosphate isomerase: pgi.

## Phosphate acetyltransferase-acetate kinase pathway, acetyl-CoA => acetate (module M00579, complete in this genome)
1) Acetyl-CoA <=> Acetyl phosphate. Acetyl-CoA + Orthophosphate <=> CoA + Acetyl phosphate (R00230, EC 2.3.1.8). Catalysed by phosphate acetyltransferase: pta (HBA49_05175).
2) Acetyl phosphate <=> Acetate. ATP + Acetate <=> ADP + Acetyl phosphate (R00315, EC 2.7.2.1). Catalysed by acetate kinase: HBA49_05170.

## CAM (Crassulacean acid metabolism), dark (module M00168, complete in this genome)
1) Phosphoenolpyruvate + CO2 <=> Oxaloacetate. Orthophosphate + Oxaloacetate <=> H2O + Phosphoenolpyruvate + CO2 (R00345, EC 4.1.1.31). Catalysed by phosphoenolpyruvate carboxylase: ppc (HBA49_00640).
2) Oxaloacetate <=> (S)-Malate. (S)-Malate + NAD+ <=> Oxaloacetate + NADH + H+ (R00342, EC 1.1.1.37). Catalysed by malate dehydrogenase: HBA49_03455.

## Reductive pentose phosphate cycle (Calvin cycle) (module M00165, partly present)
1) CO2 + D-Ribulose 1,5-bisphosphate <=> 3-Phospho-D-glycerate. Reaction R00024.
2) 3-Phospho-D-glycerate <=> 3-Phospho-D-glyceroyl phosphate. ATP + 3-Phospho-D-glycerate <=> ADP + 3-Phospho-D-glyceroyl phosphate (R01512, EC 2.7.2.3). Catalysed by phosphoglycerate kinase: HBA49_00650.
3) 3-Phospho-D-glyceroyl phosphate <=> D-Glyceraldehyde 3-phosphate. D-Glyceraldehyde 3-phosphate + Orthophosphate + NAD+ <=> 3-Phospho-D-glyceroyl phosphate + NADH + H+ (R01061, EC 1.2.1.12). Catalysed by glyceraldehyde 3-phosphate dehydrogenase (phosphorylating): gap (HBA49_00655), HBA49_10965.
4) D-Glyceraldehyde 3-phosphate <=> Glycerone phosphate (R01015, EC 5.3.1.1). Catalysed by triosephosphate isomerase (TIM): HBA49_00645.
5) D-Glyceraldehyde 3-phosphate + Glycerone phosphate <=> D-Fructose 1,6-bisphosphate. D-Fructose 1,6-bisphosphate <=> Glycerone phosphate + D-Glyceraldehyde 3-phosphate (R01068, EC 4.1.2.13). Catalysed by fructose-bisphosphate aldolase, class II: fbaA (HBA49_05235).
6) D-Fructose 1,6-bisphosphate <=> D-Fructose 6-phosphate. D-Fructose 1,6-bisphosphate + H2O <=> D-Fructose 6-phosphate + Orthophosphate (R00762, EC 3.1.3.11). Catalysed by fructose-1,6-bisphosphatase II: glpX (HBA49_11215).
7) D-Fructose 6-phosphate + D-Glyceraldehyde 3-phosphate <=> D-Erythrose 4-phosphate + D-Xylulose 5-phosphate. Reaction R01067 (HBA49_00610), as in step 8 of module M00004.
8) D-Erythrose 4-phosphate + Glycerone phosphate <=> Sedoheptulose 1,7-bisphosphate. Sedoheptulose 1,7-bisphosphate <=> Glycerone phosphate + D-Erythrose 4-phosphate (R01829, EC 4.1.2.13). Catalysed by fructose-bisphosphate aldolase, class II: fbaA.
9) From the product of step 7: D-Erythrose 4-phosphate + D-Fructose 6-phosphate <=> Sedoheptulose 7-phosphate + D-Glyceraldehyde 3-phosphate. Reaction R08575 (tal), as in step 7 of module M00004.
10) From the product of step 8: Sedoheptulose 1,7-bisphosphate <=> Sedoheptulose 7-phosphate. Reaction R01845.
11) Sedoheptulose 7-phosphate + D-Glyceraldehyde 3-phosphate <=> D-Ribose 5-phosphate + D-Xylulose 5-phosphate. Reaction R01641 (HBA49_00610), as in step 6 of module M00004.
12) D-Ribose 5-phosphate <=> D-Ribulose 5-phosphate. Reaction R01056 (HBA49_03530), as in step 5 of module M00004.
13) From the product of step 11: D-Xylulose 5-phosphate <=> D-Ribulose 5-phosphate. Reaction R01529 (rpe), as in step 4 of module M00004.
14) D-Ribulose 5-phosphate <=> D-Ribulose 1,5-bisphosphate. Reaction R01523.

## Methylcitrate cycle (module M00982, partly present)
1) Oxaloacetate + Propanoyl-CoA <=> 2-Methylcitrate. Reaction R00931.
2) 2-Methylcitrate <=> 2-Methyl-trans-aconitate. Reaction R11263.
3) 2-Methyl-trans-aconitate <=> (Z)-But-2-ene-1,2,3-tricarboxylate. Reaction R11264.
4) (Z)-But-2-ene-1,2,3-tricarboxylate <=> (2S,3R)-3-Hydroxybutane-1,2,3-tricarboxylate. (2S,3R)-3-Hydroxybutane-1,2,3-tricarboxylate <=> (Z)-But-2-ene-1,2,3-tricarboxylate + H2O (R04425, EC 4.2.1.99). Catalysed by aconitate hydratase A / 2-methylisocitrate dehydratase: acnA (HBA49_00500).
5) (2S,3R)-3-Hydroxybutane-1,2,3-tricarboxylate <=> Succinate. Reaction R00409.
6) Succinate <=> Fumarate. Quinone + Succinate <=> Hydroquinone + Fumarate (R02164, EC 1.3.5.1). Catalysed by succinate dehydrogenase flavoprotein subunit: HBA49_08240; succinate dehydrogenase iron-sulfur subunit: HBA49_08245; succinate dehydrogenase cytochrome b subunit: HBA49_08235.
7) Fumarate <=> (S)-Malate. (S)-Malate <=> Fumarate + H2O (R01082, EC 4.2.1.2). Catalysed by fumarate hydratase, class II: HBA49_11210.
8) (S)-Malate <=> Oxaloacetate. Reaction R00342 (HBA49_03455), as in step 2 of module M00168. Alternatively: (S)-Malate + Quinone <=> Oxaloacetate + Hydroquinone (R00361, EC 1.1.5.4). Catalysed by malate dehydrogenase (quinone): mqo (HBA49_01650).

## Assimilatory sulfate reduction, sulfate => H2S (module M00176, partly present)
1) Sulfate <=> Adenylyl sulfate. ATP + Sulfate <=> Diphosphate + Adenylyl sulfate (R00529, EC 2.7.7.4). Catalysed by sulfate adenylyltransferase subunit 1: HBA49_05625; sulfate adenylyltransferase subunit 2: HBA49_05630.
2) Adenylyl sulfate <=> 3'-Phosphoadenylyl sulfate. Reaction R00509.
3) 3'-Phosphoadenylyl sulfate <=> Sulfite. Thioredoxin + 3'-Phosphoadenylyl sulfate <=> Thioredoxin disulfide + Sulfite + Adenosine 3',5'-bisphosphate (R02021, EC 1.8.4.8). Catalysed by phosphoadenosine phosphosulfate reductase: HBA49_05635.
4) Sulfite <=> Hydrogen sulfide. Hydrogen sulfide + 6 Oxidized ferredoxin + 3 H2O <=> Sulfite + 6 Reduced ferredoxin + 6 H+ (R00859, EC 1.8.7.1). Catalysed by sulfite reductase (ferredoxin): HBA49_05645.

## Denitrification, nitrate => nitrogen (module M00529, partly present)
1) Nitrate <=> Nitrite. Nitrite + Acceptor + H2O <=> Nitrate + Reduced acceptor (R00798, EC 1.7.99.-). Catalysed by nitrate reductase / nitrite oxidoreductase, alpha subunit: HBA49_11875; nitrate reductase / nitrite oxidoreductase, beta subunit: narH (HBA49_11870); nitrate reductase gamma subunit: narI (HBA49_11860).
2) Nitrite <=> Nitric oxide. Nitric oxide + H2O + Ferricytochrome c <=> Nitrite + Ferrocytochrome c + H+ (R00783, EC 1.7.2.1). Catalysed by nitrite reductase (NO-forming): HBA49_06470. Alternatively: Nitric oxide + H2O + Oxidized azurin <=> Nitrite + Reduced azurin + H+ (R00785, EC 1.7.2.1). Catalysed by nitrite reductase (NO-forming): HBA49_06470.
3) Nitric oxide <=> Nitrous oxide. Reaction R00294.
4) Nitrous oxide <=> Nitrogen. Reaction R02804.

## Further reactions
Acetyl-CoA <=> Malonyl-CoA. ATP + Acetyl-CoA + HCO3- <=> ADP + Orthophosphate + Malonyl-CoA (R00742, EC 6.4.1.2). Catalysed by acetyl-CoA/propionyl-CoA/long-chain acyl-CoA carboxylase, biotin carboxylase, biotin carboxyl carrier protein: HBA49_09810.
Propanoyl-CoA <=> (S)-Methylmalonyl-CoA. ATP + Propanoyl-CoA + HCO3- <=> ADP + Orthophosphate + (S)-Methylmalonyl-CoA (R01859, EC 6.4.1.3). Catalysed by acetyl-CoA/propionyl-CoA/long-chain acyl-CoA carboxylase, biotin carboxylase, biotin carboxyl carrier protein: HBA49_09810; propionyl-CoA/long-chain acyl-CoA carboxylase carboxyl transferase subunit: HBA49_09885, HBA49_09890.
(S)-Methylmalonyl-CoA <=> (R)-Methylmalonyl-CoA. (R)-Methylmalonyl-CoA <=> (S)-Methylmalonyl-CoA (R02765, EC 5.1.99.1). Catalysed by methylmalonyl-CoA/ethylmalonyl-CoA epimerase: mce (HBA49_12020).
(R)-Methylmalonyl-CoA <=> Succinyl-CoA (R00833, EC 5.4.99.2). Catalysed by methylmalonyl-CoA mutase: scpA (HBA49_00455), HBA49_00460.
2-Oxoglutarate <=> Isocitrate. Isocitrate + NADP+ <=> 2-Oxoglutarate + CO2 + NADPH + H+ (R00267, EC 1.1.1.42). Catalysed by isocitrate dehydrogenase: HBA49_09670.
Isocitrate <=> cis-Aconitate. Isocitrate <=> cis-Aconitate + H2O (R01900, EC 4.2.1.3). Catalysed by aconitate hydratase A / 2-methylisocitrate dehydratase: acnA.
cis-Aconitate <=> Citrate. Citrate <=> cis-Aconitate + H2O (R01325, EC 4.2.1.3). Catalysed by aconitate hydratase A / 2-methylisocitrate dehydratase: acnA.
(2S)-Ethylmalonyl-CoA <=> (2R)-Ethylmalonyl-CoA (R09979, EC 5.1.99.1). Catalysed by methylmalonyl-CoA/ethylmalonyl-CoA epimerase: mce.
Oxaloacetate + Acetyl-CoA <=> Citrate. Citrate + CoA <=> Acetyl-CoA + H2O + Oxaloacetate (R00351, EC 2.3.3.1). Catalysed by citrate synthase: HBA49_10530.
Isocitrate <=> Oxalosuccinate. Isocitrate + NADP+ <=> Oxalosuccinate + NADPH + H+ (R01899, EC 1.1.1.42). Catalysed by isocitrate dehydrogenase: HBA49_09670.
Oxalosuccinate <=> 2-Oxoglutarate. Oxalosuccinate <=> 2-Oxoglutarate + CO2 (R00268, EC 1.1.1.42). Catalysed by isocitrate dehydrogenase: HBA49_09670.
2-Oxoglutarate <=> L-Glutamate. L-Glutamate + NADP+ + H2O <=> 2-Oxoglutarate + Ammonia + NADPH + H+ (R00248, EC 1.4.1.4). Catalysed by glutamate dehydrogenase (NADP+): gdhA (HBA49_02040).
5-Oxopentanoate <=> Glutarate. 5-Oxopentanoate + NAD+ + H2O <=> Glutarate + NADH + H+ (R02401, EC 1.2.1.20). Catalysed by succinate-semialdehyde dehydrogenase / glutarate-semialdehyde dehydrogenase: HBA49_08305, HBA49_10675.
Glycine <=> L-Serine. 5,10-Methylenetetrahydrofolate + Glycine + H2O <=> Tetrahydrofolate + L-Serine (R00945, EC 2.1.2.1). Catalysed by glycine hydroxymethyltransferase: HBA49_11185.
D-Glycerate <=> 2-Phospho-D-glycerate. D-Glycerate + ATP <=> 2-Phospho-D-glycerate + ADP (R08572, EC 2.7.1.165). Catalysed by glycerate 2-kinase: HBA49_02045.
2-Phospho-D-glycerate <=> Phosphoenolpyruvate. 2-Phospho-D-glycerate <=> Phosphoenolpyruvate + H2O (R00658, EC 4.2.1.11). Catalysed by enolase 1/2/3: eno (HBA49_11105).
10-Formyltetrahydrofolate <=> 5,10-Methenyltetrahydrofolate. 5,10-Methenyltetrahydrofolate + H2O <=> 10-Formyltetrahydrofolate + H+ (R01655, EC 3.5.4.9). Catalysed by methylenetetrahydrofolate dehydrogenase (NADP+) / methenyltetrahydrofolate cyclohydrolase: HBA49_09610.
5,10-Methenyltetrahydrofolate <=> 5,10-Methylenetetrahydrofolate. 5,10-Methylenetetrahydrofolate + NADP+ <=> 5,10-Methenyltetrahydrofolate + NADPH (R01220, EC 1.5.1.5). Catalysed by methylenetetrahydrofolate dehydrogenase (NADP+) / methenyltetrahydrofolate cyclohydrolase: HBA49_09610.
5,10-Methylenetetrahydrofolate <=> 5-Methyltetrahydrofolate. 5-Methyltetrahydrofolate + NAD+ <=> 5,10-Methylenetetrahydrofolate + NADH + H+ (R07168, EC 1.5.1.54). Catalysed by methylenetetrahydrofolate reductase (NADH): HBA49_02415.
(2R)-3-Sulfolactate <=> 3-Sulfopyruvate. (2R)-3-Sulfolactate + NAD+ <=> 3-Sulfopyruvate + NADH + H+ (R07136, EC 1.1.1.37). Catalysed by malate dehydrogenase: HBA49_03455.
L-Aspartate <=> 4-Phospho-L-aspartate. ATP + L-Aspartate <=> ADP + 4-Phospho-L-aspartate (R00480, EC 2.7.2.4). Catalysed by aspartate kinase: HBA49_08050.
4-Phospho-L-aspartate <=> L-Aspartate 4-semialdehyde. L-Aspartate 4-semialdehyde + Orthophosphate + NADP+ <=> 4-Phospho-L-aspartate + NADPH + H+ (R02291, EC 1.2.1.11). Catalysed by aspartate-semialdehyde dehydrogenase: HBA49_08055.
D-Fructose 6-phosphate <=> D-Fructose 1,6-bisphosphate. ATP + D-Fructose 6-phosphate <=> ADP + D-Fructose 1,6-bisphosphate (R00756, EC 2.7.1.11). Catalysed by ATP-dependent phosphofructokinase / diphosphate-dependent phosphofructokinase: HBA49_12310.
Nitrate <=> Nitrite. Nitrate + Hydroquinone <=> Nitrite + Quinone + H2O (R09497, EC 1.7.5.1). Catalysed by nitrate reductase / nitrite oxidoreductase, alpha subunit: HBA49_11875; nitrate reductase / nitrite oxidoreductase, beta subunit: narH; nitrate reductase gamma subunit: narI.
Succinate <=> Succinyl-CoA. Succinyl-CoA + Acetate <=> Acetyl-CoA + Succinate (R10343, EC 2.8.3.18). Catalysed by succinyl-CoA:acetate CoA-transferase: HBA49_04570.
Pyruvate <=> Phosphoenolpyruvate. ATP + Pyruvate <=> ADP + Phosphoenolpyruvate (R00200, EC 2.7.1.40). Catalysed by pyruvate kinase: pyk (HBA49_02080).
Pyruvate <=> Acetyl-CoA. Pyruvate + CoA + NAD+ <=> Acetyl-CoA + CO2 + NADH + H+ (R00209, EC 1.2.1.104). Catalysed by pyruvate dehydrogenase E1 component: aceE (HBA49_02795); dihydrolipoyl dehydrogenase: lpdA (HBA49_08230); pyruvate dehydrogenase E2 component (dihydrolipoyllysine-residue acetyltransferase): sucB (HBA49_02570).
Succinate semialdehyde <=> Succinate. Succinate semialdehyde + NAD+ + H2O <=> Succinate + NADH + H+ (R00713, EC 1.2.1.16). Catalysed by succinate-semialdehyde dehydrogenase / glutarate-semialdehyde dehydrogenase: HBA49_08305, HBA49_10675.
Succinate semialdehyde <=> Succinate. Succinate semialdehyde + NADP+ + H2O <=> Succinate + NADPH + H+ (R00714, EC 1.2.1.16, 1.2.1.79). Catalysed by succinate-semialdehyde dehydrogenase / glutarate-semialdehyde dehydrogenase: HBA49_08305, HBA49_10675.
Oxaloacetate <=> Phosphoenolpyruvate. GTP + Oxaloacetate <=> GDP + Phosphoenolpyruvate + CO2 (R00431, EC 4.1.1.32). Catalysed by phosphoenolpyruvate carboxykinase (GTP): HBA49_05880.
Oxaloacetate <=> Phosphoenolpyruvate. ITP + Oxaloacetate <=> IDP + Phosphoenolpyruvate + CO2 (R00726, EC 4.1.1.32). Catalysed by phosphoenolpyruvate carboxykinase (GTP): HBA49_05880.
2-Oxoglutarate <=> Succinyl-CoA. 2-Oxoglutarate + CoA + NAD+ <=> Succinyl-CoA + CO2 + NADH + H+ (R08549, EC 1.2.1.105). Catalysed by dihydrolipoyl dehydrogenase: lpdA; multifunctional 2-oxoglutarate metabolism enzyme: HBA49_11600.
L-Glutamate <=> L-Glutamyl-tRNA(Glu). tRNA(Glu) + L-Glutamate + ATP <=> L-Glutamyl-tRNA(Glu) + Diphosphate + AMP (R05578, EC 6.1.1.17). Catalysed by glutamyl-tRNA synthetase: gluQRS (HBA49_07975), HBA49_12485.
L-Glutamyl-tRNA(Glu) <=> (S)-4-Amino-5-oxopentanoate. L-Glutamyl-tRNA(Glu) + NADPH + H+ <=> (S)-4-Amino-5-oxopentanoate + tRNA(Glu) + NADP+ (R04109, EC 1.2.1.70). Catalysed by glutamyl-tRNA reductase: HBA49_08365.
(S)-4-Amino-5-oxopentanoate <=> 5-Aminolevulinate. 5-Aminolevulinate <=> (S)-4-Amino-5-oxopentanoate (R02272, EC 5.4.3.8). Catalysed by glutamate-1-semialdehyde 2,1-aminomutase: hemL (HBA49_08425).
5-Aminolevulinate <=> Porphobilinogen. 2 5-Aminolevulinate <=> Porphobilinogen + 2 H2O (R00036, EC 4.2.1.24). Catalysed by porphobilinogen synthase: hemB (HBA49_08380).
Porphobilinogen <=> Hydroxymethylbilane. 4 Porphobilinogen + H2O <=> Hydroxymethylbilane + 4 Ammonia (R00084, EC 2.5.1.61). Catalysed by hydroxymethylbilane synthase: hemC (HBA49_08370).
Hydroxymethylbilane <=> Uroporphyrinogen III. Hydroxymethylbilane <=> Uroporphyrinogen III + H2O (R03165, EC 4.2.1.75). Catalysed by uroporphyrinogen-III synthase: HBA49_08375.
Uroporphyrinogen III <=> Precorrin 2. 2 S-Adenosyl-L-methionine + Uroporphyrinogen III <=> 2 S-Adenosyl-L-homocysteine + Precorrin 2 (R03194, EC 2.1.1.107). Catalysed by uroporphyrin-III C-methyltransferase: cobA (HBA49_01615).
3-Phospho-D-glycerate <=> 3-Phosphonooxypyruvate. 3-Phospho-D-glycerate + NAD+ <=> 3-Phosphonooxypyruvate + NADH + H+ (R01513, EC 1.1.1.95). Catalysed by D-3-phosphoglycerate dehydrogenase / 2-oxoglutarate reductase: HBA49_12435.
D-Fructose 6-phosphate <=> D-Fructose 1,6-bisphosphate. Diphosphate + D-Fructose 6-phosphate <=> Orthophosphate + D-Fructose 1,6-bisphosphate (R00764, EC 2.7.1.90). Catalysed by ATP-dependent phosphofructokinase / diphosphate-dependent phosphofructokinase: HBA49_12310.
D-Ribose 5-phosphate <=> 5-Phospho-alpha-D-ribose 1-diphosphate. ATP + D-Ribose 5-phosphate <=> AMP + 5-Phospho-alpha-D-ribose 1-diphosphate (R01049, EC 2.7.6.1). Catalysed by ribose-phosphate pyrophosphokinase: HBA49_11020.
L-Serine <=> O-Acetyl-L-serine. L-Serine + Acetyl-CoA <=> O-Acetyl-L-serine + CoA (R00586, EC 2.3.1.30). Catalysed by serine O-acetyltransferase: cysE (HBA49_04270).
Hydrogen sulfide + O-Acetyl-L-serine <=> Acetate + L-Cysteine. O-Acetyl-L-serine + Hydrogen sulfide <=> L-Cysteine + Acetate (R00897, EC 2.5.1.47). Catalysed by cysteine synthase: cysK (HBA49_04265).
L-Serine <=> 5,10-Methylenetetrahydromethanopterin. L-Serine + 5,6,7,8-Tetrahydromethanopterin <=> 5,10-Methylenetetrahydromethanopterin + Glycine + H2O (R09099, EC 2.1.2.1). Catalysed by glycine hydroxymethyltransferase: HBA49_11185.
2-Phospho-D-glycerate <=> 3-Phospho-D-glycerate (R01518, EC 5.4.2.11). Catalysed by 2,3-bisphosphoglycerate-dependent phosphoglycerate mutase: HBA49_08315.
alpha-D-Glucose 6-phosphate <=> beta-D-Fructose 6-phosphate (R02740, EC 5.3.1.9). Catalysed by glucose-6-phosphate isomerase: pgi.
L-Aspartate 4-semialdehyde <=> (2S,4S)-4-Hydroxy-2,3,4,5-tetrahydrodipicolinate. L-Aspartate 4-semialdehyde + Pyruvate <=> (2S,4S)-4-Hydroxy-2,3,4,5-tetrahydrodipicolinate + H2O (R10147, EC 4.3.3.7). Catalysed by 4-hydroxy-tetrahydrodipicolinate synthase: dapA (HBA49_01500).
Ammonia <=> L-Glutamine. ATP + L-Glutamate + Ammonia <=> ADP + Orthophosphate + L-Glutamine (R00253, EC 6.3.1.2). Catalysed by glutamine synthetase: glnA (HBA49_02615), HBA49_02705.
3'-Phosphoadenylyl sulfate <=> Adenylyl sulfate. 3'-Phosphoadenylyl sulfate + H2O <=> Adenylyl sulfate + Orthophosphate (R00508, EC 3.1.3.7). Catalysed by 3'(2'), 5'-bisphosphate nucleotidase: HBA49_10625; bifunctional oligoribonuclease and PAP phosphatase NrnA: HBA49_01555.
O-Succinyl-L-homoserine + Hydrogen sulfide <=> L-Homocysteine + Succinate (R01288, EC 2.5.1.48). Catalysed by cystathionine gamma-synthase: HBA49_03550.
Thiosulfate <=> Sulfite. Thiosulfate + Cyanide ion <=> Sulfite + Thiocyanate (R01931, EC 2.8.1.1). Catalysed by thiosulfate/3-mercaptopyruvate sulfurtransferase: HBA49_05385, HBA49_09815.
D-Glucose 1-phosphate <=> UDP-glucose. UTP + D-Glucose 1-phosphate <=> Diphosphate + UDP-glucose (R00289, EC 2.7.7.9). Catalysed by UTP--glucose-1-phosphate uridylyltransferase: HBA49_10835.
UDP-glucose <=> UDP-glucuronate. UDP-glucose + H2O + 2 NAD+ <=> UDP-glucuronate + 2 NADH + 2 H+ (R00286, EC 1.1.1.22). Catalysed by UDPglucose 6-dehydrogenase: HBA49_08765.
O-Phospho-L-serine <=> L-Serine. O-Phospho-L-serine + H2O <=> L-Serine + Orthophosphate (R00582, EC 3.1.3.3). Catalysed by phosphoserine phosphatase: serB (HBA49_03950).
D-Fructose 1-phosphate <=> Glycerone phosphate. D-Fructose 1-phosphate <=> Glycerone phosphate + D-Glyceraldehyde (R02568, EC 4.1.2.13). Catalysed by fructose-bisphosphate aldolase, class II: fbaA.
beta-D-Glucose <=> beta-D-Glucose 6-phosphate. ATP + beta-D-Glucose <=> ADP + beta-D-Glucose 6-phosphate (R01600, EC 2.7.1.2). Catalysed by glucokinase: HBA49_02475.
beta-D-Glucose <=> beta-D-Glucose 6-phosphate. Polyphosphate + beta-D-Glucose <=> Polyphosphate + beta-D-Glucose 6-phosphate (R02187, EC 2.7.1.63). Catalysed by polyphosphate glucokinase: HBA49_01165.
alpha-D-Glucose <=> alpha-D-Glucose 6-phosphate. ATP + alpha-D-Glucose <=> ADP + alpha-D-Glucose 6-phosphate (R01786, EC 2.7.1.2). Catalysed by glucokinase: HBA49_02475.
alpha-D-Glucose <=> alpha-D-Glucose 6-phosphate. Polyphosphate + alpha-D-Glucose <=> Polyphosphate + alpha-D-Glucose 6-phosphate (R02189, EC 2.7.1.63). Catalysed by polyphosphate glucokinase: HBA49_01165.
D-Glucose 1-phosphate <=> alpha-D-Glucose 6-phosphate (R00959, EC 5.4.2.2). Catalysed by phosphoglucomutase: HBA49_04175.
Benzoyl phosphate <=> Benzoate. Benzoyl phosphate + H2O <=> Benzoate + Orthophosphate (R01421, EC 3.6.1.7). Catalysed by acylphosphatase: HBA49_02010.
L-Homoserine <=> O-Phospho-L-homoserine. ATP + L-Homoserine <=> ADP + O-Phospho-L-homoserine (R01771, EC 2.7.1.39). Catalysed by homoserine kinase: HBA49_11820.
O-Phospho-L-homoserine <=> L-Threonine. O-Phospho-L-homoserine + H2O <=> L-Threonine + Orthophosphate (R01466, EC 4.2.3.1). Catalysed by threonine synthase: HBA49_02665.
L-Homoserine <=> L-Aspartate 4-semialdehyde. L-Homoserine + NAD+ <=> L-Aspartate 4-semialdehyde + NADH + H+ (R01773, EC 1.1.1.3). Catalysed by homoserine dehydrogenase: HBA49_11815.
L-Homoserine <=> L-Aspartate 4-semialdehyde. L-Homoserine + NADP+ <=> L-Aspartate 4-semialdehyde + NADPH + H+ (R01775, EC 1.1.1.3). Catalysed by homoserine dehydrogenase: HBA49_11815.
L-Homoserine <=> O-Succinyl-L-homoserine. Succinyl-CoA + L-Homoserine <=> CoA + O-Succinyl-L-homoserine (R01777, EC 2.3.1.46). Catalysed by homoserine O-acetyltransferase/O-succinyltransferase: HBA49_09620.
N-Succinyl-LL-2,6-diaminoheptanedioate <=> LL-2,6-Diaminoheptanedioate. N-Succinyl-LL-2,6-diaminoheptanedioate + H2O <=> Succinate + LL-2,6-Diaminoheptanedioate (R02734, EC 3.5.1.18). Catalysed by succinyl-diaminopimelate desuccinylase: HBA49_11480.
LL-2,6-Diaminoheptanedioate <=> meso-2,6-Diaminoheptanedioate (R02735, EC 5.1.1.7). Catalysed by diaminopimelate epimerase: HBA49_01385.
meso-2,6-Diaminoheptanedioate <=> L-Lysine. meso-2,6-Diaminoheptanedioate <=> L-Lysine + CO2 (R00451, EC 4.1.1.20). Catalysed by diaminopimelate decarboxylase: lysA (HBA49_11810).
D-Fructose <=> D-Fructose 1-phosphate. Protein N(pi)-phospho-L-histidine + D-Fructose <=> Protein histidine + D-Fructose 1-phosphate (R03232, EC 2.7.1.202). Catalysed by fructose PTS system EIIBC or EIIC component: HBA49_01315.
2-Carboxy-2,5-dihydro-5-oxofuran-2-acetate <=> 2-Oxo-2,3-dihydrofuran-5-acetate. 2-Carboxy-2,5-dihydro-5-oxofuran-2-acetate <=> 2-Oxo-2,3-dihydrofuran-5-acetate + CO2 (R03470, EC 4.1.1.44). Catalysed by 4-carboxymuconolactone decarboxylase: HBA49_11345.
D-Allose 6-phosphate <=> D-Allulose 6-phosphate (R09030, EC 5.3.1.6). Catalysed by ribose 5-phosphate isomerase B: HBA49_03530.
O-Phospho-L-serine <=> 3-Phosphonooxypyruvate. O-Phospho-L-serine + 2-Oxoglutarate <=> 3-Phosphonooxypyruvate + L-Glutamate (R04173, EC 2.6.1.52). Catalysed by phosphoserine aminotransferase: serC (HBA49_10525).
2,3,4,5-Tetrahydrodipicolinate <=> (2S,4S)-4-Hydroxy-2,3,4,5-tetrahydrodipicolinate. 2,3,4,5-Tetrahydrodipicolinate + NAD+ + H2O <=> (2S,4S)-4-Hydroxy-2,3,4,5-tetrahydrodipicolinate + NADH + H+ (R04198, EC 1.17.1.8). Catalysed by 4-hydroxy-tetrahydrodipicolinate reductase: HBA49_01510.
2,3,4,5-Tetrahydrodipicolinate <=> (2S,4S)-4-Hydroxy-2,3,4,5-tetrahydrodipicolinate. 2,3,4,5-Tetrahydrodipicolinate + NADP+ + H2O <=> (2S,4S)-4-Hydroxy-2,3,4,5-tetrahydrodipicolinate + NADPH + H+ (R04199, EC 1.17.1.8). Catalysed by 4-hydroxy-tetrahydrodipicolinate reductase: HBA49_01510.
2,3,4,5-Tetrahydrodipicolinate <=> N-Succinyl-2-L-amino-6-oxoheptanedioate. Succinyl-CoA + 2,3,4,5-Tetrahydrodipicolinate + H2O <=> CoA + N-Succinyl-2-L-amino-6-oxoheptanedioate (R04365, EC 2.3.1.117). Catalysed by 2,3,4,5-tetrahydropyridine-2,6-dicarboxylate N-succinyltransferase: dapD (HBA49_11465), HBA49_11475.
N-Succinyl-LL-2,6-diaminoheptanedioate <=> N-Succinyl-2-L-amino-6-oxoheptanedioate. N-Succinyl-LL-2,6-diaminoheptanedioate + 2-Oxoglutarate <=> N-Succinyl-2-L-amino-6-oxoheptanedioate + L-Glutamate (R04475, EC 2.6.1.17). Catalysed by acetylornithine/N-succinyldiaminopimelate aminotransferase: HBA49_12730.

## Modules complete in this genome
Pentose phosphate pathway (Pentose phosphate cycle) (M00004)
Pentose phosphate pathway, oxidative phase, glucose-6P => ribulose-5P (M00006)
Pentose phosphate pathway, non-oxidative phase, fructose-6P => ribose-5P (M00007)
Phosphate acetyltransferase-acetate kinase pathway, acetyl-CoA => acetate (M00579)
CAM (Crassulacean acid metabolism), dark (M00168)
